The Consensus Genome-Scale Metabolic Model of Yeast (hongzhonglu/digital_cell_course): Transport [c, e]
Organism: Saccharomyces cerevisiae S288C
201 reactions and 92 genes.

reaction | equation | compartment | EC | gene rule | PMID
ATPase, cytosolic | ATP [cytoplasm] + H2O [cytoplasm] -> ADP [cytoplasm] + H+ [extracellular] + phosphate [cytoplasm] | several | 3.6.1.5, 3.6.3.6 | (PMP1 [YCR024C-A] and PMP2 [YEL017C-A] and PMA1 [YGL008C]) or (PMP1 [YCR024C-A] and PMP2 [YEL017C-A] and PMA2 [YPL036W]) or YND1 [YER005W] | 10409709
(R,R)-butanediol transport | (R,R)-2,3-butanediol [cytoplasm] <-> (R,R)-2,3-butanediol [extracellular] | several | - | - | 10938079
2-methylbutyl transport | 2-methylbutyl acetate [cytoplasm] -> 2-methylbutyl acetate [extracellular] | several | - | - | 10653746
5-formyltetrahydrofolic acid transport | 5-formyltetrahydrofolic acid [extracellular] <-> 5-formyltetrahydrofolic acid [cytoplasm] | several | - | - | 8573145
8-Amino-7-oxononanoate transport | 8-amino-7-oxononanoate [extracellular] + H+ [extracellular] <-> 8-amino-7-oxononanoate [cytoplasm] + H+ [cytoplasm] | several | - | BIO5 [YNR056C] | 10333520
acetic ester transport | ethyl acetate [cytoplasm] -> ethyl acetate [extracellular] | several | - | - | 10653746
adenine transport | adenine [extracellular] + H+ [extracellular] -> adenine [cytoplasm] + H+ [cytoplasm] | several | - | FCY2 [YER056C] or FCY21 [YER060W] or FCY22 [YER060W-A] | -
adenosine transport | adenosine [extracellular] + H+ [extracellular] -> adenosine [cytoplasm] + H+ [cytoplasm] | several | - | FUN26 [YAL022C] | 10827169
ammonia transport | ammonium [extracellular] <-> ammonium [cytoplasm] | several | - | ATO3 [YDR384C] or MEP1 [YGR121C] or MEP2 [YNL142W] or MEP3 [YPR138C] | 12966084
cytidine transport | cytidine [extracellular] + H+ [extracellular] -> cytidine [cytoplasm] + H+ [cytoplasm] | several | - | FUN26 [YAL022C] | 10827170
cytosine transport | cytosine [extracellular] + H+ [extracellular] -> cytosine [cytoplasm] + H+ [cytoplasm] | several | - | FCY2 [YER056C] or FCY21 [YER060W] or FCY22 [YER060W-A] or TPN1 [YGL186C] | -
D-fructose transport | D-fructose [extracellular] -> D-fructose [cytoplasm] | several | - | HXT15 [YDL245C] or HXT7 [YDR342C] or HXT6 [YDR343C] or HXT3 [YDR345C] or HXT13 [YEL069C] or HXT10 [YFL011W] or HXT4 [YHR092C] or HXT1 [YHR094C] or HXT5 [YHR096C] or HXT8 [YJL214W] or HXT9 [YJL219W] or HXT16 [YJR158W] or HXT2 [YMR011W] or HXT17 [YNR072W] or HXT11 [YOL156W] | -
D-mannose transport | D-mannose [extracellular] + H+ [extracellular] -> D-mannose [cytoplasm] + H+ [cytoplasm] | several | - | HXT15 [YDL245C] or HXT7 [YDR342C] or HXT1 [YHR094C] or HXT6 [YDR343C] or HXT3 [YDR345C] or HXT13 [YEL069C] or HXT10 [YFL011W] or HXT5 [YHR096C] or HXT8 [YJL214W] or HXT9 [YJL219W] or HXT16 [YJR158W] or HXT17 [YNR072W] or HXT11 [YOL156W] | -
ethanolamine transport | ethanolamine [extracellular] <-> ethanolamine [cytoplasm] | several | - | HNM1 [YGL077C] | 15201274
folic acid transport | folate [extracellular] <-> folate [cytoplasm] | several | - | - | 15215118
glucose transport | D-glucose [extracellular] -> D-glucose [cytoplasm] | several | - | HXT15 [YDL245C] or MPH2 [YDL247W] or HXT7 [YDR342C] or HXT6 [YDR343C] or HXT3 [YDR345C] or STL1 [YDR536W] or HXT13 [YEL069C] or HXT10 [YFL011W] or HXT4 [YHR092C] or HXT1 [YHR094C] or HXT5 [YHR096C] or HXT8 [YJL214W] or HXT9 [YJL219W] or HXT16 [YJR158W] or MPH3 [YJR160C] or GAL2 [YLR081W] or HXT2 [YMR011W] or HXT17 [YNR072W] or HXT11 [YOL156W] or CIN10 [YDR387C] | 10618490
glutathione transport | glutathione [extracellular] -> glutathione [cytoplasm] | several | - | OPT1 [YJL212C] | 10788431
glycerol transport | glycerol [extracellular] + H+ [extracellular] -> glycerol [cytoplasm] + H+ [cytoplasm] | several | - | STL1 [YDR536W] or GUP1 [YGL084C] or GUP2 [YPL189W] | 15703210, 21623372
glycine transport | H+ [extracellular] + L-glycine [extracellular] <-> H+ [cytoplasm] + L-glycine [cytoplasm] | several | - | AGP1 [YCL025C] or GAP1 [YKR039W] or TAT2 [YOL020W] or PUT4 [YOR348C] or DIP5 [YPL265W] | 9573211
guanine transport | guanine [extracellular] + H+ [extracellular] <-> guanine [cytoplasm] + H+ [cytoplasm] | several | - | FCY2 [YER056C] or FCY21 [YER060W] or FCY22 [YER060W-A] | -
inositol transport | H+ [extracellular] + myo-inositol [extracellular] -> H+ [cytoplasm] + myo-inositol [cytoplasm] | several | - | ITR1 [YDR497C] or ITR2 [YOL103W] | -
iron (II) transport | iron(2+) [extracellular] -> iron(2+) [cytoplasm] | several | - | FET4 [YMR319C] or FET3 [YMR058W] | 9115232
isoamyl acetate transport | isoamyl acetate [cytoplasm] -> isoamyl acetate [extracellular] | several | - | - | 10653746
isobutyl acetate transport | isobutyl acetate [cytoplasm] -> isobutyl acetate [extracellular] | several | - | - | 10653746
L-alanine transport | H+ [extracellular] + L-alanine [extracellular] <-> H+ [cytoplasm] + L-alanine [cytoplasm] | several | - | AGP1 [YCL025C] or GAP1 [YKR039W] or PUT4 [YOR348C] or DIP5 [YPL265W] | 7495881, 9489675
L-arganine transport | H+ [extracellular] + L-arginine [extracellular] <-> H+ [cytoplasm] + L-arginine [cytoplasm] | several | - | CAN1 [YEL063C] or GAP1 [YKR039W] or ALP1 [YNL270C] | -
L-asparagine transport | H+ [extracellular] + L-asparagine [extracellular] <-> H+ [cytoplasm] + L-asparagine [cytoplasm] | several | - | AGP1 [YCL025C] or GNP1 [YDR508C] or GAP1 [YKR039W] or DIP5 [YPL265W] | 8660458
L-aspartate transport | H+ [extracellular] + L-aspartate [extracellular] <-> H+ [cytoplasm] + L-aspartate [cytoplasm] | several | - | AGP3 [YFL055W] or GAP1 [YKR039W] or DIP5 [YPL265W] | -
L-cystine transport | H+ [extracellular] + L-cysteine [extracellular] <-> H+ [cytoplasm] + L-cysteine [cytoplasm] | several | - | BAP2 [YBR068C] or TAT1 [YBR069C] or AGP1 [YCL025C] or BAP3 [YDR046C] or GNP1 [YDR508C] or GAP1 [YKR039W] or TAT2 [YOL020W] | 9573211
L-glutamate transport | H+ [extracellular] + L-glutamate [extracellular] <-> H+ [cytoplasm] + L-glutamate [cytoplasm] | several | - | AGP1 [YCL025C] or AGP3 [YFL055W] or GAP1 [YKR039W] or DIP5 [YPL265W] | -
L-glutamine transport | H+ [extracellular] + L-glutamine [extracellular] <-> H+ [cytoplasm] + L-glutamine [cytoplasm] | several | - | AGP1 [YCL025C] or GNP1 [YDR508C] or GAP1 [YKR039W] or DIP5 [YPL265W] | -
L-histidine transport | H+ [extracellular] + L-histidine [extracellular] <-> H+ [cytoplasm] + L-histidine [cytoplasm] | several | - | TAT1 [YBR069C] or HIP1 [YGR191W] or GAP1 [YKR039W] | -
L-isoleucine transport | H+ [extracellular] + L-isoleucine [extracellular] <-> H+ [cytoplasm] + L-isoleucine [cytoplasm] | several | - | BAP2 [YBR068C] or TAT1 [YBR069C] or AGP1 [YCL025C] or BAP3 [YDR046C] or GAP1 [YKR039W] | -
L-leucine transport | H+ [extracellular] + L-leucine [extracellular] <-> H+ [cytoplasm] + L-leucine [cytoplasm] | several | - | BAP2 [YBR068C] or TAT1 [YBR069C] or AGP1 [YCL025C] or BAP3 [YDR046C] or GNP1 [YDR508C] or GAP1 [YKR039W] | -
L-methionine transport | H+ [extracellular] + L-methionine [extracellular] <-> H+ [cytoplasm] + L-methionine [cytoplasm] | several | - | BAP2 [YBR068C] or AGP1 [YCL025C] or BAP3 [YDR046C] or GNP1 [YDR508C] or MUP1 [YGR055W] or MUP3 [YHL036W] or GAP1 [YKR039W] | -
L-phenylalanine transport | H+ [extracellular] + L-phenylalanine [extracellular] <-> H+ [cytoplasm] + L-phenylalanine [cytoplasm] | several | - | BAP2 [YBR068C] or AGP1 [YCL025C] or BAP3 [YDR046C] or GAP1 [YKR039W] or TAT2 [YOL020W] | -
L-serine transport | H+ [extracellular] + L-serine [extracellular] <-> H+ [cytoplasm] + L-serine [cytoplasm] | several | - | AGP1 [YCL025C] or GNP1 [YDR508C] or AGP3 [YFL055W] or GAP1 [YKR039W] or DIP5 [YPL265W] or TMS1 [YDR105C] | -
L-threonine transport | H+ [extracellular] + L-threonine [extracellular] <-> H+ [cytoplasm] + L-threonine [cytoplasm] | several | - | AGP1 [YCL025C] or GNP1 [YDR508C] or GAP1 [YKR039W] | 9489675
L-tryptophan transport | H+ [extracellular] + L-tryptophan [extracellular] <-> H+ [cytoplasm] + L-tryptophan [cytoplasm] | several | - | BAP2 [YBR068C] or TAT1 [YBR069C] or BAP3 [YDR046C] or GAP1 [YKR039W] or TAT2 [YOL020W] | 9573211
L-tyrosine transport | H+ [extracellular] + L-tyrosine [extracellular] <-> H+ [cytoplasm] + L-tyrosine [cytoplasm] | several | - | BAP2 [YBR068C] or TAT1 [YBR069C] or AGP1 [YCL025C] or BAP3 [YDR046C] or GAP1 [YKR039W] or TAT2 [YOL020W] | -
L-valine transport | H+ [extracellular] + L-valine [extracellular] <-> H+ [cytoplasm] + L-valine [cytoplasm] | several | - | BAP2 [YBR068C] or TAT1 [YBR069C] or AGP1 [YCL025C] or BAP3 [YDR046C] or GAP1 [YKR039W] | -
nicotinate transport | nicotinate [extracellular] <-> nicotinate [cytoplasm] | several | - | TNA1 [YGR260W] | 10869563
phenethyl acetate transport | phenethyl acetate [cytoplasm] -> phenethyl acetate [extracellular] | several | - | - | 10653746
phosphate transport | H+ [extracellular] + phosphate [extracellular] <-> H+ [cytoplasm] + phosphate [cytoplasm] | several | - | PHO89 [YBR296C] or PHO87 [YCR037C] or PHO90 [YJL198W] or PHO84 [YML123C] or PHO91 [YNR013C] | -
potassium transport | H+ [extracellular] + potassium [extracellular] <-> H+ [cytoplasm] + potassium [cytoplasm] | several | - | NHX1 [YDR456W] or TRK1 [YJL129C] | 3043197
putrescine transport | H+ [cytoplasm] + putrescine [extracellular] <-> H+ [extracellular] + putrescine [cytoplasm] | several | - | TPO1 [YLL028W] or TPO4 [YOR273C] | 9920864
pyridoxine symport | H+ [extracellular] + pyridoxine [extracellular] <-> H+ [cytoplasm] + pyridoxine [cytoplasm] | several | - | TPN1 [YGL186C] | 12649274
S-adenosyl-L-methionine transport | H+ [extracellular] + S-adenosyl-L-methionine [extracellular] -> H+ [cytoplasm] + S-adenosyl-L-methionine [cytoplasm] | several | - | SAM3 [YPL274W] | -
S-methylmethionine permease | H+ [extracellular] + S-methyl-L-methionine [extracellular] -> H+ [cytoplasm] + S-methyl-L-methionine [cytoplasm] | several | - | MMP1 [YLL061W] | -
sodium proton antiporter | H+ [extracellular] + sodium [cytoplasm] <-> H+ [cytoplasm] + sodium [extracellular] | several | - | NHX1 [YDR456W] or NHA1 [YLR138W] | -
spermidine transport | H+ [cytoplasm] + spermidine [extracellular] <-> H+ [extracellular] + spermidine [cytoplasm] | several | - | AGP2 [YBR132C] or DUR3 [YHL016C] or GAP1 [YKR039W] or TPO1 [YLL028W] or TPO4 [YOR273C] or SAM3 [YPL274W] | 17218313, 9920864
spermine transport | H+ [cytoplasm] + spermine [extracellular] <-> H+ [extracellular] + spermine [cytoplasm] | several | - | TPO2 [YGR138C] or TPO1 [YLL028W] or TPO4 [YOR273C] or TPO3 [YPR156C] | 9920864
sulfate uniport | sulphate [extracellular] -> sulphate [cytoplasm] | several | - | SUL1 [YBR294W] or SUL2 [YLR092W] | -
taurine transport | taurine [cytoplasm] <-> taurine [extracellular] | several | - | - | 8293962
uridine transport | H+ [extracellular] + uridine [extracellular] -> H+ [cytoplasm] + uridine [cytoplasm] | several | - | FUI1 [YBL042C] | 10827169
water diffusion | H2O [extracellular] <-> H2O [cytoplasm] | several | - | AQY2 [YLL052C] or AQY1 [YPR192W] | 9765289
2-isopropylmalate transport | 2-isopropylmalate [cytoplasm] <-> 2-isopropylmalate [extracellular] | several | - | - | -
2-methyl-1-butanol transport | 2-methylbutanol [cytoplasm] <-> 2-methylbutanol [extracellular] | several | - | - | -
2-methylbutanal transport | 2-methylbutanal [cytoplasm] <-> 2-methylbutanal [extracellular] | several | - | - | -
2-methylpropanal transport | isobutyraldehyde [cytoplasm] <-> isobutyraldehyde [extracellular] | several | - | - | -
2-phenylethanol transport | 2-phenylethanol [extracellular] <-> 2-phenylethanol [cytoplasm] | several | - | - | -
3-methyl-oxopentanoate trasport | (S)-3-methyl-2-oxopentanoate [extracellular] <-> (S)-3-methyl-2-oxopentanoate [cytoplasm] | several | - | - | -
3-methylbutanal transport | 3-methylbutanal [cytoplasm] <-> 3-methylbutanal [extracellular] | several | - | - | -
4-aminobenzoate transport | 4-aminobenzoate [cytoplasm] <-> 4-aminobenzoate [extracellular] | several | - | - | -
7,8-diaminononanoate transport | 7,8-diaminononanoate [extracellular] <-> 7,8-diaminononanoate [cytoplasm] | several | - | - | -
acetaldehyde transport | acetaldehyde [extracellular] <-> acetaldehyde [cytoplasm] | several | - | - | -
citrate transport | citrate [extracellular] <-> citrate [cytoplasm] | several | - | - | -
CO2 transport | CO2 [cytoplasm] <-> CO2 [extracellular] | several | - | - | -
D-glucosamine 6-phosphate uniport | alpha-D-glucosamine 6-phosphate [extracellular] <-> alpha-D-glucosamine 6-phosphate [cytoplasm] | several | - | - | -
deoxyadenosine transport | 2'-deoxyadenosine [extracellular] -> 2'-deoxyadenosine [cytoplasm] | several | - | - | -
deoxycytidine transport | deoxycytidine [extracellular] -> deoxycytidine [cytoplasm] | several | - | - | -
deoxyguanosine transport | 2'-deoxyguanosine [extracellular] -> 2'-deoxyguanosine [cytoplasm] | several | - | - | -
deoxyinosine transport | 2'-deoxyinosine [extracellular] -> 2'-deoxyinosine [cytoplasm] | several | - | - | -
deoxyuridine transport | 2'-deoxyuridine [extracellular] -> 2'-deoxyuridine [cytoplasm] | several | - | FUI1 [YBL042C] | -
dTTP uniport | dTTP [extracellular] <-> dTTP [cytoplasm] | several | - | - | -
ethanol transport | ethanol [cytoplasm] <-> ethanol [extracellular] | several | - | - | -
myristate (n-C14:0) transport | myristate [extracellular] <-> myristate [cytoplasm] | several | - | - | -
formate transport | fumarate [extracellular] <-> fumarate [cytoplasm] | several | - | - | -
glycoaldehyde transport | glycolaldehyde [extracellular] <-> glycolaldehyde [cytoplasm] | several | - | - | -
guanosine transport | guanosine [extracellular] -> guanosine [cytoplasm] | several | - | - | -
H+ diffusion | H+ [extracellular] -> H+ [cytoplasm] | several | - | - | -
hypoxanthine transport | hypoxanthine [extracellular] <-> hypoxanthine [cytoplasm] | several | - | - | -
indole-3-acetaldehyde transport | indol-3-ylacetaldehyde [cytoplasm] <-> indol-3-ylacetaldehyde [extracellular] | several | - | - | -
inosine transport | inosine [extracellular] -> inosine [cytoplasm] | several | - | - | -
isoamyl alcohol transport | isoamylol [cytoplasm] <-> isoamylol [extracellular] | several | - | - | -
isobutyl alcohol transport | isobutanol [cytoplasm] <-> isobutanol [extracellular] | several | - | - | -
L-arabinitol transport | L-arabinitol [extracellular] <-> L-arabinitol [cytoplasm] | several | - | - | -
L-homoserine transport | L-homoserine [extracellular] <-> L-homoserine [cytoplasm] | several | - | - | -
L-malate transport | (S)-malate [extracellular] <-> (S)-malate [cytoplasm] | several | - | - | -
alpha-ketoglutarate/malate transporter | (S)-malate [extracellular] + 2-oxoglutarate [cytoplasm] <-> (S)-malate [cytoplasm] + 2-oxoglutarate [extracellular] | several | - | - | -
2-oxoglutarate transport | 2-oxoglutarate [extracellular] <-> 2-oxoglutarate [cytoplasm] | several | - | - | -
L-sorbose transport | L-sorbose [extracellular] <-> L-sorbose [cytoplasm] | several | - | HXT15 [YDL245C] or HXT7 [YDR342C] or HXT6 [YDR343C] or HXT3 [YDR345C] or HXT13 [YEL069C] or HXT10 [YFL011W] or HXT4 [YHR092C] or HXT5 [YHR096C] or HXT8 [YJL214W] or HXT9 [YJL219W] or HXT16 [YJR158W] or HXT17 [YNR072W] or HXT11 [YOL156W] | -
NMN transport | NMN [extracellular] -> NMN [cytoplasm] | several | - | - | -
O2 transport | oxygen [extracellular] <-> oxygen [cytoplasm] | several | - | - | -
oxaloacetate transport | oxaloacetate [cytoplasm] <-> oxaloacetate [extracellular] | several | - | - | -
oxidized glutathione uniport | glutathione disulfide [extracellular] -> glutathione disulfide [cytoplasm] | several | - | OPT1 [YJL212C] | -
PAP uniport | adenosine 3',5'-bismonophosphate [extracellular] <-> adenosine 3',5'-bismonophosphate [cytoplasm] | several | - | - | -
phenylacetaldehyde transport | phenylacetaldehyde [cytoplasm] <-> phenylacetaldehyde [extracellular] | several | - | - | -
succinate transport | succinate [extracellular] <-> succinate [cytoplasm] | several | - | - | -
thymidine transport | thymidine [extracellular] <-> thymidine [cytoplasm] | several | - | - | -
tryptophol transport | tryptophol [cytoplasm] <-> tryptophol [extracellular] | several | - | - | -
xanthine transport | 9H-xanthine [extracellular] <-> 9H-xanthine [cytoplasm] | several | - | - | -
xanthosine transport | xanthosine [extracellular] -> xanthosine [cytoplasm] | several | - | - | -
14-demethyllanosterol transport | 14-demethyllanosterol [extracellular] <-> 14-demethyllanosterol [cytoplasm] | several | - | - | -
ergosta-5,7,22,24(28)-tetraen-3beta-ol transport | ergosta-5,7,22,24(28)-tetraen-3beta-ol [extracellular] <-> ergosta-5,7,22,24(28)-tetraen-3beta-ol [cytoplasm] | several | - | - | -
octanoate (n-C8:0) transport | octanoate [extracellular] <-> octanoate [cytoplasm] | several | - | - | -
decanoate (n-C10:0) transport | decanoate [extracellular] <-> decanoate [cytoplasm] | several | - | - | -
Sodium transport ATPase 5 (EC 3.6.3.7) | ATP [cytoplasm] + H2O [cytoplasm] + sodium [cytoplasm] -> ADP [cytoplasm] + H+ [cytoplasm] + phosphate [cytoplasm] + sodium [extracellular] | several | 3.6.3.7 | ENA5 [YDR038C] or ENA2 [YDR039C] or ENA1 [YDR040C] | -
Broad-range acid phosphatase DET1 (EC 3.1.3.-) (Decreased ergosterol transport protein 1) | ATP [cytoplasm] + H2O [cytoplasm] + sterols [extracellular] <-> ADP [cytoplasm] + H+ [cytoplasm] + phosphate [cytoplasm] + sterols [cytoplasm] | several | 3.1.3.- | DET1 [YDR051C] or YOL075C | -
glycerol 2-phosphate(2-) transport | glycerol 2-phosphate(2-) [extracellular] <-> glycerol 2-phosphate(2-) [cytoplasm] | several | - | - | -
L-Threonine phosphate transport in via proton symport | H+ [extracellular] + O-phospho-L-threonine [extracellular] <-> H+ [cytoplasm] + O-phospho-L-threonine [cytoplasm] | several | - | - | -
Guanosine transport via proton symport | H+ [extracellular] + guanosine 2'-monophosphate [extracellular] <-> H+ [cytoplasm] + guanosine 2'-monophosphate [cytoplasm] | several | - | - | -
Guanosine transport via proton symport(for 3'-GMP) | H+ [extracellular] + 3'-GMP [extracellular] <-> H+ [cytoplasm] + 3'-GMP [cytoplasm] | several | - | - | -
2-Phosphoglycolate transport in/out via proton symport | H+ [extracellular] + 2-phosphoglycolate [extracellular] <-> H+ [cytoplasm] + 2-phosphoglycolate [cytoplasm] | several | - | - | -
cysteamine S-phosphate transport via proton symport | cysteamine S-phosphate [extracellular] <-> cysteamine S-phosphate [cytoplasm] | several | - | - | -
2-aminobutyrate transport | H+ [extracellular] + 2-aminobutanoate [extracellular] <-> H+ [cytoplasm] + 2-aminobutanoate [cytoplasm] | several | - | - | -
Uridine 2'-phosphate transport in via proton symport | H+ [extracellular] + uridine 2'-phosphate [extracellular] <-> H+ [cytoplasm] + uridine 2'-phosphate [cytoplasm] | several | - | - | -
3'-UMP transport in via proton symport | H+ [extracellular] + 3'-UMP [extracellular] <-> H+ [cytoplasm] + 3'-UMP [cytoplasm] | several | - | - | -
N-phosphocreatine transport | H+ [extracellular] + N-phosphocreatine [extracellular] <-> H+ [cytoplasm] + N-phosphocreatine [cytoplasm] | several | - | - | -
creatinine transport | H+ [extracellular] + creatinine [extracellular] <-> H+ [cytoplasm] + creatinine [cytoplasm] | several | - | - | -
L-arginine phosphate transport in/out via proton symport | H+ [extracellular] + N(omega)-phospho-L-arginine [extracellular] <-> H+ [cytoplasm] + N(omega)-phospho-L-arginine [cytoplasm] | several | - | - | -
Tripolyphosphate transport in via proton symport | H+ [extracellular] + triphosphate [extracellular] <-> H+ [cytoplasm] + triphosphate [cytoplasm] | several | - | - | -
Cytidine- 2'- Monophosphate transport in via proton symport | H+ [extracellular] + cytidine 2'-phosphate [extracellular] <-> H+ [cytoplasm] + cytidine 2'-phosphate [cytoplasm] | several | - | - | -
2',3'-Cyclic UMP transport in via proton symport | H+ [extracellular] + 2',3'-cyclic UMP [extracellular] <-> H+ [cytoplasm] + 2',3'-cyclic UMP [cytoplasm] | several | - | - | -
3-Sulfino-L-alanine transport via proton antiport | H+ [extracellular] + 3-sulfino-L-alanine [extracellular] <-> H+ [cytoplasm] + 3-sulfino-L-alanine [cytoplasm] | several | - | - | -
3AMP transport via diffusion (extracellular to periplasm) | 3'-AMP [extracellular] <-> 3'-AMP [cytoplasm] | several | - | - | -
Palatinose transport in via proton symport | H+ [extracellular] + 6-O-alpha-D-glucopyranosyl-D-fructofuranose [extracellular] <-> H+ [cytoplasm] + 6-O-alpha-D-glucopyranosyl-D-fructofuranose [cytoplasm] | several | - | - | -
Acetylcysteine transport via proton symport | H+ [extracellular] + N-acetyl-L-cysteine [extracellular] <-> H+ [cytoplasm] + N-acetyl-L-cysteine [cytoplasm] | several | - | - | -
etrathionate transport via diffusion | tetrathionate [extracellular] <-> tetrathionate [cytoplasm] | several | - | - | -
5-Dehydro-D-gluconate transport via proton symport | H+ [extracellular] + 5-dehydro-D-gluconate [extracellular] <-> H+ [cytoplasm] + 5-dehydro-D-gluconate [cytoplasm] | several | - | - | -
2',3'-Cyclic CMP transport in via proton symport | H+ [extracellular] + 2',3'-cyclic CMP [extracellular] <-> H+ [cytoplasm] + 2',3'-cyclic CMP [cytoplasm] | several | - | - | -
Methanol diffusion | methanol [cytoplasm] -> methanol [extracellular] | several | - | - | -
alpha-Methyl-D-glucoside transport via proton symport | H+ [extracellular] + methyl alpha-D-glucopyranoside [extracellular] <-> H+ [cytoplasm] + methyl alpha-D-glucopyranoside [cytoplasm] | several | - | - | -
D-tagatose uptake via diffusion | D-tagatose [extracellular] <-> D-tagatose [cytoplasm] | several | - | HXT15 [YDL245C] or HXT7 [YDR342C] or HXT6 [YDR343C] or HXT3 [YDR345C] or HXT13 [YEL069C] or HXT10 [YFL011W] or HXT4 [YHR092C] or HXT1 [YHR094C] or HXT5 [YHR096C] or HXT8 [YJL214W] or HXT9 [YJL219W] or HXT16 [YJR158W] or HXT2 [YMR011W] or HXT17 [YNR072W] or HXT11 [YOL156W] | -
glycerol 1-phosphate transport | glycerol 1-phosphate [extracellular] <-> glycerol 1-phosphate [cytoplasm] | several | - | - | -
D-O-Phosphoserine transport in/out via proton symport | H+ [extracellular] + O-phosphonatooxy-D-serine(2-) [extracellular] <-> H+ [cytoplasm] + O-phosphonatooxy-D-serine(2-) [cytoplasm] | several | - | - | -
L-Cysteate transport via proton symport | H+ [extracellular] + L-cysteate [extracellular] <-> H+ [cytoplasm] + L-cysteate [cytoplasm] | several | - | - | -
2-Hydroxyethanesulfonate transport via proton symport | H+ [extracellular] + 2-hydroxyethane-1-sulfonate [extracellular] <-> H+ [cytoplasm] + 2-hydroxyethane-1-sulfonate [cytoplasm] | several | - | - | -
3-Oxalomalate transport via proton symport | H+ [extracellular] + 3-oxalomalate(3-) [extracellular] <-> H+ [cytoplasm] + 3-oxalomalate(3-) [cytoplasm] | several | - | - | -
N-Acetylmethionine transport via proton symport | H+ [extracellular] + N(alpha)-acetyl-L-methionine [extracellular] <-> H+ [cytoplasm] + N(alpha)-acetyl-L-methionine [cytoplasm] | several | - | - | -
Phosphotyrosine transport via proton symport | H+ [extracellular] + O(4)-phospho-L-tyrosine [extracellular] <-> H+ [cytoplasm] + O(4)-phospho-L-tyrosine [cytoplasm] | several | - | - | -
thymidine 3-monophosphate transport | thymidine 3'-monophosphate [extracellular] <-> thymidine 3'-monophosphate [cytoplasm] | several | - | - | -
thymidine 5-monophosphate transport | thymidine 5'-monophosphate [extracellular] <-> thymidine 5'-monophosphate [cytoplasm] | several | - | - | -
23cGMP transport via diffusion (extracellular to periplasm) | 2',3'-cyclic GMP [extracellular] <-> 2',3'-cyclic GMP [cytoplasm] | several | - | - | -
D-Glycerate 2-phosphate transport in/out via proton symport | H+ [extracellular] + 2-phospho-D-glyceric acid [extracellular] <-> 2-phospho-D-glyceric acid [cytoplasm] + H+ [cytoplasm] | several | - | - | -
3-Phospho-D-glycerate transport in/out via proton symport | H+ [extracellular] + 3-phosphonato-D-glycerate(3-) [extracellular] <-> 3-phosphonato-D-glycerate(3-) [cytoplasm] + H+ [cytoplasm] | several | - | - | -
D-glucose 1-phosphate transport via diffusion | D-glucose 1-phosphate [extracellular] <-> D-glucose 1-phosphate [cytoplasm] | several | - | - | -
carbamoyl phosphate nuclear transport via diffusion | carbamoyl phosphate [extracellular] <-> carbamoyl phosphate [cytoplasm] | several | - | - | -
O-Phospho-L-serine transport in via proton symport | H+ [extracellular] + 3-phospho-serine [extracellular] <-> 3-phospho-serine [cytoplasm] + H+ [cytoplasm] | several | - | - | -
GMP transport via proton symport | H+ [extracellular] + GMP [extracellular] <-> GMP [cytoplasm] + H+ [cytoplasm] | several | - | - | -
myo-inositol phosphate transport via diffusion (extracellular to periplasm) | myo-inositol hexakisphosphate [extracellular] <-> myo-inositol hexakisphosphate [cytoplasm] | several | - | - | -
D-glucose 6-phosphate transport | D-glucose 6-phosphate [extracellular] <-> D-glucose 6-phosphate [cytoplasm] | several | - | - | -
UMP transport | UMP [extracellular] <-> UMP [cytoplasm] | several | - | - | -
Phosphoenolpyruvate transport in via proton symport | H+ [extracellular] + phosphoenolpyruvate [extracellular] <-> H+ [cytoplasm] + phosphoenolpyruvate [cytoplasm] | several | - | - | -
Mannose 6-phosphate transport via diffusion (extracellular to periplasm) | D-mannose 6-phosphate [extracellular] <-> D-mannose 6-phosphate [cytoplasm] | several | - | - | -
6-Phospho-D-gluconate transport in/out via proton symport | H+ [extracellular] + 6-phospho-D-gluconate [extracellular] <-> 6-phospho-D-gluconate [cytoplasm] + H+ [cytoplasm] | several | - | - | -
MAN1P transport in/out via proton symport | H+ [extracellular] + D-mannose 1-phosphate [extracellular] <-> D-mannose 1-phosphate [cytoplasm] + H+ [cytoplasm] | several | - | - | -
Pyrophosphate transport in via proton symport | 2 H+ [extracellular] + diphosphate [extracellular] <-> diphosphate [cytoplasm] + 2 H+ [cytoplasm] | several | - | - | -
Choline phosphate intracellular transport | choline phosphate [extracellular] <-> choline phosphate [cytoplasm] | several | - | - | -
thiosulfate transport | thiosulfate [extracellular] <-> thiosulfate [cytoplasm] | several | - | - | -
AMP transport in/out via proton symport | H+ [extracellular] + AMP [extracellular] <-> AMP [cytoplasm] + H+ [cytoplasm] | several | - | - | -
23cAMP transport via diffusion (extracellular to periplasm) | 2',3'-cyclic AMP [extracellular] <-> 2',3'-cyclic AMP [cytoplasm] | several | - | - | -
Adenosine- 2'-Monophosphate transport in via proton symport | H+ [extracellular] + adenosine 2'-phosphate [extracellular] <-> adenosine 2'-phosphate [cytoplasm] + H+ [cytoplasm] | several | - | - | -
CMP transport in/out via proton symport | H+ [extracellular] + CMP [extracellular] <-> CMP [cytoplasm] + H+ [cytoplasm] | several | - | - | -
D-glucosamine transport via diffusion (extracellular to periplasm) | D-Glucosamine [extracellular] <-> D-Glucosamine [cytoplasm] | several | - | - | -
Dihydroxyacetone transport via facilitated diffusion | glycerone [extracellular] <-> glycerone [cytoplasm] | several | - | - | -
N-acetyl-L-glutamate transport | N-acetyl-L-glutamate [extracellular] <-> N-acetyl-L-glutamate [cytoplasm] | several | - | - | -
Lipoamide transport via proton symport | H+ [extracellular] + lipoamide [extracellular] <-> H+ [cytoplasm] + lipoamide [cytoplasm] | several | - | - | -
L-methionine S-oxide transport via diffusion (extracellular) | L-Methionine S-oxide [extracellular] <-> L-Methionine S-oxide [cytoplasm] | several | - | - | -
Cysteamine transport via proton antiport | H+ [extracellular] + cysteamine [extracellular] <-> H+ [cytoplasm] + cysteamine [cytoplasm] | several | - | - | -
Ca(2+) transport | H+ [extracellular] + Ca(2+) [extracellular] <-> H+ [cytoplasm] + Ca(2+) [cytoplasm] | several | - | SMF1 [YOL122C] | -
chloride transport | chloride [extracellular] <-> chloride [cytoplasm] | several | - | BOR1 [YNL275W] | -
Cu2(+) transport | H+ [extracellular] + Cu2(+) [extracellular] <-> H+ [cytoplasm] + Cu2(+) [cytoplasm] | several | - | SMF1 [YOL122C] | -
Mn(2+) transport | H+ [extracellular] + Mn(2+) [extracellular] <-> H+ [cytoplasm] + Mn(2+) [cytoplasm] | several | - | ALR1 [YOL130W] | -
Zn(2+) transport | H+ [extracellular] + Zn(2+) [extracellular] <-> H+ [cytoplasm] + Zn(2+) [cytoplasm] | several | - | ZRT1 [YGL255W] or ZRT2 [YLR130C] | -
Mg(2+) transport | H+ [extracellular] + Mg(2+) [extracellular] <-> H+ [cytoplasm] + Mg(2+) [cytoplasm] | several | - | HIP1 [YGR191W] or ALR1 [YOL130W] | -
ethyl hexanoate transport | ethyl hexanoate [cytoplasm] <-> ethyl hexanoate [extracellular] | several | - | - | -
ethyl octanoate transport | ethyl octanoate [cytoplasm] <-> ethyl octanoate [extracellular] | several | - | - | -
ethyl butanoate transport | ethyl butanoate [cytoplasm] <-> ethyl butanoate [extracellular] | several | - | - | -
hexyl acetate transport | hexyl acetate [cytoplasm] -> hexyl acetate [extracellular] | several | - | - | -
ethyl decanoate transport | ethyl decanoate [cytoplasm] -> ethyl decanoate [extracellular] | several | - | - | -
propanal transport, cytosol | propanal [cytoplasm] <-> propanal [extracellular] | several | - | - | -
1-propyl alcohol transport, cytosol | propanol [cytoplasm] <-> propanol [extracellular] | several | - | - | -
methional transport, cytosol | methional [cytoplasm] <-> methional [extracellular] | several | - | - | -
methionol transport, cytosol | methionol [cytoplasm] <-> methionol [extracellular] | several | - | - | -
(4-hydroxyphenyl)acetaldehyde transport, cytosol | (4-hydroxyphenyl)acetaldehyde [cytoplasm] <-> (4-hydroxyphenyl)acetaldehyde [extracellular] | several | - | - | -
tyrosol transport, cytosol | tyrosol [cytoplasm] <-> tyrosol [extracellular] | several | - | - | -
tyrosyl acetate transport | tyrosyl acetate [cytoplasm] -> tyrosyl acetate [extracellular] | several | - | - | -
methionyl acetate transport | methionyl acetate [cytoplasm] -> methionyl acetate [extracellular] | several | - | - | -
propyl acetate transport | propyl acetate [cytoplasm] -> propyl acetate [extracellular] | several | - | - | -
ethyl-(2S)-lactate transport | ethyl (2S)-lactate [cytoplasm] <-> ethyl (2S)-lactate [extracellular] | several | - | - | -
ethyl-(2R)-lactate transport | ethyl (2R)-lactate [cytoplasm] <-> ethyl (2R)-lactate [extracellular] | several | - | - | -
diethyl-succinate transport | diethyl succinate [cytoplasm] <-> diethyl succinate [extracellular] | several | - | - | -
monoethyl-succinate transport | monoethyl succinate [cytoplasm] <-> monoethyl succinate [extracellular] | several | - | - | -
ethyl-benzoate transport | ethyl benzoate [cytoplasm] <-> ethyl benzoate [extracellular] | several | - | - | -
ethyl-pyruvate transport | ethyl pyruvate [cytoplasm] <-> ethyl pyruvate [extracellular] | several | - | - | -
benzyl-acetate transport | benzyl acetate [cytoplasm] <-> benzyl acetate [extracellular] | several | - | - | -
ethyl-isobutyrate transport | ethyl isobutyrate [cytoplasm] <-> ethyl isobutyrate [extracellular] | several | - | - | -
ethyl-2-methylbutyrate transport | ethyl 2-methylbutyrate [cytoplasm] <-> ethyl 2-methylbutyrate [extracellular] | several | - | - | -
choline transport | choline [extracellular] + H+ [extracellular] -> choline [cytoplasm] + H+ [cytoplasm] | several | - | HNM1 [YGL077C] | -
Protein PNS1 (pH nine-sensitive protein 1) | choline [cytoplasm] <-> choline [extracellular] | several | - | PNS1 [YOR161C] | -

Genes: PMP1, PMP2, PMA1, PMA2, YND1, BIO5, FCY2, FCY21, FCY22, FUN26, ATO3, MEP1, MEP2, MEP3, HNM1, TPN1, HXT15, HXT7, HXT6, HXT3, HXT13, HXT10, HXT4, HXT1, HXT5, HXT8, HXT9, HXT16, HXT2, HXT17, HXT11, MPH2, STL1, MPH3, GAL2, CIN10, OPT1, GUP1, GUP2, AGP1, GAP1, TAT2, PUT4, DIP5, ITR1, ITR2, FET4, FET3, CAN1, ALP1, GNP1, AGP3, BAP2, TAT1, BAP3, HIP1, MUP1, MUP3, TMS1, TNA1, PHO89, PHO87, PHO90, PHO84, PHO91, NHX1, TRK1, TPO1, TPO4, SAM3, MMP1, NHA1, AGP2, DUR3, TPO2, TPO3, SUL1, SUL2, FUI1, AQY2, AQY1, ENA5, ENA2, ENA1, DET1, YOL075C, PNS1, SMF1, BOR1, ALR1, ZRT1, ZRT2